One subsystem of bin13.mdl (vicru93/Community-scale-metabolic-modelling-in-AD), a genome-scale metabolic model of an organism or community that the file does not name: 7 reactions and 7 genes.
The model file names no subsystems; reactions are grouped by the subsystem or pathway that their identifiers have in BiGG, VMH, KEGG or MetaCyc, so a group may be only a fragment of its pathway.

1. Cadmium-translocating P-type ATPase, EC 3.6.3.3, 3.6.3.46
   H2O [cytosol] + ATP [cytosol] + Cd2+ [cytosol] -> ADP [cytosol] + Phosphate [cytosol] + H+ [cytosol] + Cd2+ [extracellular space]
   Genes: bin13.fa_assembly.RAST.CDS.960 and bin13.fa_assembly.RAST.CDS.635 and bin13.fa_assembly.RAST.CDS.492

2. Proton sodium antiport
   H+ [cytosol] + Na+ [extracellular space] <-> H+ [extracellular space] + Na+ [cytosol]
   Genes: bin13.fa_assembly.RAST.CDS.736 and bin13.fa_assembly.RAST.CDS.736_mRNA

3. iron (II) transport via diffusion (extracellular to periplasm)
   Fe2+ [cytosol] <-> Fe2+ [extracellular space]
   Genes: bin13.fa_assembly.RAST.CDS.958 and bin13.fa_assembly.RAST.CDS.958_mRNA

4. Mercury (Hg+2) ABC transporter (periplasm)
   H2O [cytosol] + ATP [cytosol] + Hg2+ [cytosol] -> ADP [cytosol] + Phosphate [cytosol] + H+ [cytosol] + Hg2+ [extracellular space]
   Genes: bin13.fa_assembly.RAST.CDS.960 and bin13.fa_assembly.RAST.CDS.635 and bin13.fa_assembly.RAST.CDS.492

5. enterobactin Fe(III) binding (spontaneous)
   Enterobactin + fe3 <-> Fe-enterochlin  (extracellular space)

6. sulfate-transporting ATPase, EC 3.6.3.25
   H2O [cytosol] + ATP [cytosol] + Sulfate [extracellular space] -> ADP [cytosol] + Phosphate [cytosol] + Sulfate [cytosol] + H+ [cytosol]

7. Chloride/proton antiport
   H+ [cytosol] + 2 Cl- [extracellular space] -> H+ [extracellular space] + 2 Cl- [cytosol]

Subsystem: Inorganic Ion Transport and Metabolism